A KEGG organism pathway
Organism: Acinetobacter sp. LoGeW2-3 (Prokaryotes > Bacteria > other Gammaproteobacteria > Acinetobacter)
Genes are placed on KEGG's reference pathway by orthology. The organism may not use every step.
Only part of this genome's gene assignments is listed here.

[Genes]
  ffs (BS636_14160): signal recognition particle 4.5S RNA [K01983]
  secF (BS636_02495): preprotein translocase subunit SecF [K03074]
  lepB (BS636_09995): signal peptidase I [K03100; EC 3.4.21.89]
  tatC (BS636_13155): sec-independent protein translocase protein TatC [K03118]
  yajC (BS636_02485): preprotein translocase subunit YajC [K03210]

Name of this pathway: Protein export - Acinetobacter sp. LoGeW2-3
KEGG pathway acig03060
Class: Genetic Information Processing > Folding, sorting and degradation
